A KEGG organism pathway
Organism: Buttiauxella sp. 3AFRM03 (Prokaryotes > Bacteria > Enterobacteria > Buttiauxella) (part 3 of 3)
Derived from the reference map by orthology, which does not show that the pathway is active here.

## Further reactions
D-Glucose 1-phosphate <=> UDP-glucose. UTP + D-Glucose 1-phosphate <=> Diphosphate + UDP-glucose (R00289, EC 2.7.7.9). Catalysed by UTP--glucose-1-phosphate uridylyltransferase: galF (D8682_24000), galU (D8682_26035).
UDP-glucose <=> UDP-glucuronate. UDP-glucose + H2O + 2 NAD+ <=> UDP-glucuronate + 2 NADH + 2 H+ (R00286, EC 1.1.1.22). Catalysed by UDPglucose 6-dehydrogenase: D8682_26040.
O-Phospho-L-serine <=> L-Serine. O-Phospho-L-serine + H2O <=> L-Serine + Orthophosphate (R00582, EC 3.1.3.3). Catalysed by phosphoserine phosphatase: D8682_18785.
(R)-Lactate <=> Pyruvate. (R)-Lactate + NAD+ <=> Pyruvate + NADH + H+ (R00704, EC 1.1.1.28). Catalysed by D-lactate dehydrogenase (quinone): D8682_08095; D-lactate dehydrogenase: D8682_02325.
Ethanol <=> Acetaldehyde. Ethanol + NADP+ <=> Acetaldehyde + NADPH + H+ (R00746, EC 1.1.1.2). Catalysed by alcohol dehydrogenase (NADP+): D8682_09655.
Ethanol <=> Acetaldehyde. Ethanol + NAD+ <=> Acetaldehyde + NADH + H+ (R00754, EC 1.1.1.1). Catalysed by S-(hydroxymethyl)glutathione dehydrogenase / alcohol dehydrogenase: D8682_03365; alcohol dehydrogenase: D8682_25630; acetaldehyde dehydrogenase / alcohol dehydrogenase: D8682_26060; alcohol dehydrogenase, propanol-preferring: adhP (D8682_20295); alcohol dehydrogenase: fucO (D8682_16765).
D-Fructose 1-phosphate <=> Glycerone phosphate. D-Fructose 1-phosphate <=> Glycerone phosphate + D-Glyceraldehyde (R02568, EC 4.1.2.13). Catalysed by fructose-bisphosphate aldolase, class II: D8682_13815, D8682_19400; fructose-bisphosphate aldolase, class I: D8682_23565.
D-Glucose 1-phosphate <=> alpha-D-Glucose. D-Glucose 1-phosphate + H2O <=> alpha-D-Glucose + Orthophosphate (R00947, EC 3.1.3.10). Catalysed by glucose-1-phosphatase: D8682_07250; glucose-1-phosphatase: D8682_15330.
alpha-D-Glucose <=> beta-D-Glucose (R01602, EC 5.1.3.3). Catalysed by aldose 1-epimerase: D8682_21430, galM (D8682_22930).
beta-D-Glucose <=> beta-D-Glucose 6-phosphate. ATP + beta-D-Glucose <=> ADP + beta-D-Glucose 6-phosphate (R01600, EC 2.7.1.2). Catalysed by glucokinase: D8682_22055.
alpha-D-Glucose <=> alpha-D-Glucose 6-phosphate. ATP + alpha-D-Glucose <=> ADP + alpha-D-Glucose 6-phosphate (R01786, EC 2.7.1.2). Catalysed by glucokinase: D8682_22055.
D-Glucose 1-phosphate <=> alpha-D-Glucose 6-phosphate (R00959, EC 5.4.2.2). Catalysed by phosphoglucomutase: D8682_08985.
Butanal <=> Butanoyl-CoA. Butanal + CoA + NAD+ <=> Butanoyl-CoA + NADH + H+ (R01172, EC 1.2.1.10). Catalysed by acetaldehyde dehydrogenase / alcohol dehydrogenase: D8682_26060.
myo-Inositol <=> 2,4,6/3,5-Pentahydroxycyclohexanone. myo-Inositol + NAD+ <=> 2,4,6/3,5-Pentahydroxycyclohexanone + NADH + H+ (R01183, EC 1.1.1.18). Catalysed by myo-inositol 2-dehydrogenase / D-chiro-inositol 1-dehydrogenase: iolG (D8682_09175).
2,4,6/3,5-Pentahydroxycyclohexanone <=> 3D-3,5/4-Trihydroxycyclohexane-1,2-dione. 2,4,6/3,5-Pentahydroxycyclohexanone <=> 3D-3,5/4-Trihydroxycyclohexane-1,2-dione + H2O (R02782, EC 4.2.1.44). Catalysed by inosose dehydratase: iolE (D8682_09145).
3D-3,5/4-Trihydroxycyclohexane-1,2-dione <=> 5-Deoxy-D-glucuronate. 3D-3,5/4-Trihydroxycyclohexane-1,2-dione + H2O <=> 5-Deoxy-D-glucuronate (R08603, EC 3.7.1.22). Catalysed by 3D-(3,5/4)-trihydroxycyclohexane-1,2-dione acylhydrolase (decyclizing): iolD (D8682_09180).
5-Deoxy-D-glucuronate <=> 2-Deoxy-5-keto-D-gluconic acid (R08503, EC 5.3.1.30). Catalysed by 5-deoxy-glucuronate isomerase: iolB (D8682_09140).
2-Deoxy-5-keto-D-gluconic acid <=> 2-Deoxy-5-keto-D-gluconic acid 6-phosphate. 2-Deoxy-5-keto-D-gluconic acid + ATP <=> 2-Deoxy-5-keto-D-gluconic acid 6-phosphate + ADP (R05661, EC 2.7.1.92). Catalysed by 5-dehydro-2-deoxygluconokinase: iolC (D8682_09150).
Benzoyl phosphate <=> Benzoate. Benzoyl phosphate + H2O <=> Benzoate + Orthophosphate (R01421, EC 3.6.1.7). Catalysed by acylphosphatase: D8682_07340.
D-Glucuronate <=> D-Fructuronate (R01482, EC 5.3.1.12). Catalysed by glucuronate isomerase: D8682_12620.
Pyridoxamine <=> Pyridoxal. Pyridoxamine + H2O + Oxygen <=> Pyridoxal + Ammonia + Hydrogen peroxide (R01710, EC 1.4.3.5). Catalysed by pyridoxamine 5'-phosphate oxidase: pdxH (D8682_03975).
Pyridoxine <=> Pyridoxal. Pyridoxine + Oxygen <=> Pyridoxal + Hydrogen peroxide (R01711, EC 1.4.3.5). Catalysed by pyridoxamine 5'-phosphate oxidase: pdxH.
L-Homoserine <=> O-Phospho-L-homoserine. ATP + L-Homoserine <=> ADP + O-Phospho-L-homoserine (R01771, EC 2.7.1.39). Catalysed by homoserine kinase: D8682_18880.
O-Phospho-L-homoserine <=> L-Threonine. O-Phospho-L-homoserine + H2O <=> L-Threonine + Orthophosphate (R01466, EC 4.2.3.1). Catalysed by threonine synthase: D8682_18885.
L-Threonine <=> Glycine. L-Threonine <=> Glycine + Acetaldehyde (R00751, EC 4.1.2.48). Catalysed by threonine aldolase: D8682_07785.
L-Homoserine <=> L-Aspartate 4-semialdehyde. L-Homoserine + NAD+ <=> L-Aspartate 4-semialdehyde + NADH + H+ (R01773, EC 1.1.1.3). Catalysed by bifunctional aspartokinase / homoserine dehydrogenase 1: D8682_18875; bifunctional aspartokinase / homoserine dehydrogenase 2: D8682_14940.
L-Homoserine <=> L-Aspartate 4-semialdehyde. L-Homoserine + NADP+ <=> L-Aspartate 4-semialdehyde + NADPH + H+ (R01775, EC 1.1.1.3). Catalysed by bifunctional aspartokinase / homoserine dehydrogenase 1: D8682_18875; bifunctional aspartokinase / homoserine dehydrogenase 2: D8682_14940.
L-Homoserine <=> O-Succinyl-L-homoserine. Succinyl-CoA + L-Homoserine <=> CoA + O-Succinyl-L-homoserine (R01777, EC 2.3.1.46). Catalysed by homoserine O-succinyltransferase/O-acetyltransferase: D8682_14170.
Pectin <=> Pectate. Pectin + n H2O <=> n Methanol + Pectate (R02362, EC 3.1.1.11). Catalysed by pectinesterase: D8682_08340.
4-(4-Deoxy-alpha-D-gluc-4-enuronosyl)-D-galacturonate <=> 5-Dehydro-4-deoxy-D-glucuronate. 4-(4-Deoxy-alpha-D-gluc-4-enuronosyl)-D-galacturonate <=> 2 5-Dehydro-4-deoxy-D-glucuronate (R04382, EC 4.2.2.6). Catalysed by oligogalacturonide lyase: D8682_12310, D8682_19920, D8682_19930.
L-Rhamnose <=> L-Rhamnulose (R02437, EC 5.3.1.14). Catalysed by L-rhamnose isomerase: rhaA (D8682_16735).
L-Rhamnulose <=> L-Rhamnulose 1-phosphate. ATP + L-Rhamnulose <=> ADP + L-Rhamnulose 1-phosphate (R03014, EC 2.7.1.5). Catalysed by rhamnulokinase: D8682_16730.
L-Rhamnulose 1-phosphate <=> (S)-Lactaldehyde + Glycerone phosphate. L-Rhamnulose 1-phosphate <=> Glycerone phosphate + (S)-Lactaldehyde (R02263, EC 4.1.2.19). Catalysed by rhamnulose-1-phosphate aldolase: D8682_16740.
(S)-Lactaldehyde <=> (S)-Lactate. (S)-Lactaldehyde + NAD+ + H2O <=> (S)-Lactate + NADH + H+ (R01446, EC 1.2.1.22). Catalysed by lactaldehyde dehydrogenase / glycolaldehyde dehydrogenase: D8682_02250.
D-Mannonate <=> D-Fructuronate. D-Mannonate + NAD+ <=> D-Fructuronate + NADH + H+ (R02454, EC 1.1.1.57). Catalysed by fructuronate reductase: D8682_03870.
4-Hydroxyphenylacetate <=> 3,4-Dihydroxyphenylacetate. 4-Hydroxyphenylacetate + Oxygen + NADH + H+ <=> 3,4-Dihydroxyphenylacetate + NAD+ + H2O (R02698, EC 1.14.14.9). Catalysed by 4-hydroxyphenylacetate 3-monooxygenase: hpaB (D8682_01795); flavin reductase (NADH): D8682_01800.
N-Succinyl-LL-2,6-diaminoheptanedioate <=> LL-2,6-Diaminoheptanedioate. N-Succinyl-LL-2,6-diaminoheptanedioate + H2O <=> Succinate + LL-2,6-Diaminoheptanedioate (R02734, EC 3.5.1.18). Catalysed by succinyl-diaminopimelate desuccinylase: D8682_21765.
LL-2,6-Diaminoheptanedioate <=> meso-2,6-Diaminoheptanedioate (R02735, EC 5.1.1.7). Catalysed by diaminopimelate epimerase: D8682_14600.
meso-2,6-Diaminoheptanedioate <=> L-Lysine. meso-2,6-Diaminoheptanedioate <=> L-Lysine + CO2 (R00451, EC 4.1.1.20). Catalysed by diaminopimelate decarboxylase: lysA (D8682_15755), D8682_19980.
Oxamate + Carbamoyl phosphate <=> Oxalureate. Carbamoyl phosphate + Oxamate <=> Orthophosphate + Oxalureate (R02937, EC 2.1.3.5). Catalysed by oxamate carbamoyltransferase: D8682_10855.
D-Fructose <=> D-Fructose 1-phosphate. Protein N(pi)-phospho-L-histidine + D-Fructose <=> Protein histidine + D-Fructose 1-phosphate (R03232, EC 2.7.1.202). Catalysed by fructose PTS system EIIA component: D8682_23470; fructose PTS system EIIB component: D8682_23475; fructose PTS system EIIBC or EIIC component: D8682_12105, D8682_18275, D8682_23120, D8682_23480.
2-Carboxy-2,5-dihydro-5-oxofuran-2-acetate <=> 3-Carboxy-cis,cis-muconate (R03307, EC 5.5.1.2). Catalysed by 3-carboxy-cis,cis-muconate cycloisomerase: D8682_01875.
2-Carboxy-2,5-dihydro-5-oxofuran-2-acetate <=> 2-Oxo-2,3-dihydrofuran-5-acetate. 2-Carboxy-2,5-dihydro-5-oxofuran-2-acetate <=> 2-Oxo-2,3-dihydrofuran-5-acetate + CO2 (R03470, EC 4.1.1.44). Catalysed by 4-carboxymuconolactone decarboxylase: pcaC (D8682_01885), D8682_03645.
7-Methyl-3-oxo-6-octenoyl-CoA <=> 5-Methylhex-4-enoyl-CoA + Acetyl-CoA. 7-Methyl-3-oxo-6-octenoyl-CoA + CoA <=> 5-Methylhex-4-enoyl-CoA + Acetyl-CoA (R08091, EC 2.3.1.16). Catalysed by acetyl-CoA acyltransferase: fadA, fadI.
(2E)-5-Methylhexa-2,4-dienoyl-CoA <=> 3-Hydroxy-5-methylhex-4-enoyl-CoA. (2E)-5-Methylhexa-2,4-dienoyl-CoA + H2O <=> 3-Hydroxy-5-methylhex-4-enoyl-CoA (R08093, EC 4.2.1.17). Catalysed by enoyl-CoA hydratase: D8682_03080; 3-hydroxyacyl-CoA dehydrogenase / enoyl-CoA hydratase / 3-hydroxybutyryl-CoA epimerase: fadJ; 3-hydroxyacyl-CoA dehydrogenase / enoyl-CoA hydratase / 3-hydroxybutyryl-CoA epimerase / enoyl-CoA isomerase: fadB.
3-Hydroxy-5-methylhex-4-enoyl-CoA <=> 5-Methyl-3-oxo-4-hexenoyl-CoA. 3-Hydroxy-5-methylhex-4-enoyl-CoA + NAD+ <=> 5-Methyl-3-oxo-4-hexenoyl-CoA + NADH + H+ (R08094, EC 1.1.1.35). Catalysed by 3-hydroxyacyl-CoA dehydrogenase / enoyl-CoA hydratase / 3-hydroxybutyryl-CoA epimerase: fadJ; 3-hydroxyacyl-CoA dehydrogenase / enoyl-CoA hydratase / 3-hydroxybutyryl-CoA epimerase / enoyl-CoA isomerase: fadB.
5-Methyl-3-oxo-4-hexenoyl-CoA <=> 3-Methylcrotonyl-CoA. 5-Methyl-3-oxo-4-hexenoyl-CoA + CoA <=> 3-Methylcrotonyl-CoA + Acetyl-CoA (R08095, EC 2.3.1.16). Catalysed by acetyl-CoA acyltransferase: fadA, fadI.
O-Phospho-L-serine <=> 3-Phosphonooxypyruvate. O-Phospho-L-serine + 2-Oxoglutarate <=> 3-Phosphonooxypyruvate + L-Glutamate (R04173, EC 2.6.1.52). Catalysed by phosphoserine aminotransferase: serC (D8682_07625).
2,3,4,5-Tetrahydrodipicolinate <=> (2S,4S)-4-Hydroxy-2,3,4,5-tetrahydrodipicolinate. 2,3,4,5-Tetrahydrodipicolinate + NAD+ + H2O <=> (2S,4S)-4-Hydroxy-2,3,4,5-tetrahydrodipicolinate + NADH + H+ (R04198, EC 1.17.1.8). Catalysed by 4-hydroxy-tetrahydrodipicolinate reductase: D8682_19105.
2,3,4,5-Tetrahydrodipicolinate <=> (2S,4S)-4-Hydroxy-2,3,4,5-tetrahydrodipicolinate. 2,3,4,5-Tetrahydrodipicolinate + NADP+ + H2O <=> (2S,4S)-4-Hydroxy-2,3,4,5-tetrahydrodipicolinate + NADPH + H+ (R04199, EC 1.17.1.8). Catalysed by 4-hydroxy-tetrahydrodipicolinate reductase: D8682_19105.
3-Chloro-cis,cis-muconate <=> Protoanemonin. 3-Chloro-cis,cis-muconate <=> Protoanemonin + Hydrochloric acid + CO2 (R05390, EC 5.5.1.1). Catalysed by muconate cycloisomerase: D8682_03305, D8682_22185.
Protoanemonin <=> cis-Acetylacrylate. Protoanemonin + H2O <=> cis-Acetylacrylate (R05510, EC 3.1.1.45). Catalysed by carboxymethylenebutenolidase: D8682_14510.
2,3,4,5-Tetrahydrodipicolinate <=> N-Succinyl-2-L-amino-6-oxoheptanedioate. Succinyl-CoA + 2,3,4,5-Tetrahydrodipicolinate + H2O <=> CoA + N-Succinyl-2-L-amino-6-oxoheptanedioate (R04365, EC 2.3.1.117). Catalysed by 2,3,4,5-tetrahydropyridine-2,6-dicarboxylate N-succinyltransferase: dapD (D8682_11140).
N-Succinyl-LL-2,6-diaminoheptanedioate <=> N-Succinyl-2-L-amino-6-oxoheptanedioate. N-Succinyl-LL-2,6-diaminoheptanedioate + 2-Oxoglutarate <=> N-Succinyl-2-L-amino-6-oxoheptanedioate + L-Glutamate (R04475, EC 2.6.1.17). Catalysed by acetylornithine/N-succinyldiaminopimelate aminotransferase: D8682_17215.
cis-4-Carboxymethylenebut-2-en-4-olide <=> 2-Maleylacetate. cis-4-Carboxymethylenebut-2-en-4-olide + H2O <=> 2-Maleylacetate (R03893, EC 3.1.1.45). Catalysed by carboxymethylenebutenolidase: D8682_14510.
4-Methylmuconolactone <=> 3-Methyl-cis,cis-hexadienedioate (R05300, EC 5.5.1.1). Catalysed by muconate cycloisomerase: D8682_03305, D8682_22185.
trans-3-Chloro-2-propene-1-ol <=> trans-3-Chloroallyl aldehyde. trans-3-Chloro-2-propene-1-ol + NAD+ <=> trans-3-Chloroallyl aldehyde + NADH + H+ (R05233, EC 1.1.1.1). Catalysed by S-(hydroxymethyl)glutathione dehydrogenase / alcohol dehydrogenase: D8682_03365; acetaldehyde dehydrogenase / alcohol dehydrogenase: D8682_26060; alcohol dehydrogenase, propanol-preferring: adhP; alcohol dehydrogenase: fucO.
cis-3-Chloro-2-propene-1-ol <=> cis-3-Chloroallyl aldehyde. cis-3-Chloro-2-propene-1-ol + NAD+ <=> cis-3-Chloroallyl aldehyde + NADH + H+ (R05234, EC 1.1.1.1). Catalysed by S-(hydroxymethyl)glutathione dehydrogenase / alcohol dehydrogenase: D8682_03365; acetaldehyde dehydrogenase / alcohol dehydrogenase: D8682_26060; alcohol dehydrogenase, propanol-preferring: adhP; alcohol dehydrogenase: fucO.
Phenylacetaldehyde <=> Phenylacetic acid. Phenylacetaldehyde + NAD+ + H2O <=> Phenylacetic acid + NADH + H+ (R02536, EC 1.2.1.39). Catalysed by phenylacetaldehyde dehydrogenase: D8682_03025, D8682_12385.
Benzoylacetyl-CoA <=> Benzoyl-CoA. Benzoylacetyl-CoA + CoA <=> Benzoyl-CoA + Acetyl-CoA (R05506, EC 2.3.1.16). Catalysed by acetyl-CoA acyltransferase: fadA, fadI.
4-Chlorocatechol <=> 3-Chloro-cis,cis-muconate. 4-Chlorocatechol + Oxygen <=> 3-Chloro-cis,cis-muconate (R04258, EC 1.13.11.1). Catalysed by catechol 1,2-dioxygenase: catA.
cis-2-Chloro-4-carboxymethylenebut-2-en-1,4-olide <=> 2-Chloromaleylacetate. cis-2-Chloro-4-carboxymethylenebut-2-en-1,4-olide + H2O <=> 2-Chloromaleylacetate (R05511, EC 3.1.1.45). Catalysed by carboxymethylenebutenolidase: D8682_14510.
trans-4-Carboxymethylenebut-2-en-4-olide <=> 2-Maleylacetate. trans-4-Carboxymethylenebut-2-en-4-olide + H2O <=> 2-Maleylacetate (R06838, EC 3.1.1.45). Catalysed by carboxymethylenebutenolidase: D8682_14510.
Urea-1-carboxylate <=> CO2. Urea-1-carboxylate + H2O <=> 2 CO2 + 2 Ammonia (R00005, EC 3.5.1.54). Catalysed by allophanate hydrolase: atzF (D8682_02580).
D-Mannonate <=> 2-Dehydro-3-deoxy-D-gluconate. D-Mannonate <=> 2-Dehydro-3-deoxy-D-gluconate + H2O (R05606, EC 4.2.1.8). Catalysed by mannonate dehydratase: uxuA (D8682_23085); mannonate dehydratase: D8682_03885, D8682_10205.
2,5-Dichloro-carboxymethylenebut-2-en-4-olide <=> 2,5-Dichloro-4-oxohex-2-enedioate. 2,5-Dichloro-carboxymethylenebut-2-en-4-olide + H2O <=> 2,5-Dichloro-4-oxohex-2-enedioate (R06835, EC 3.1.1.45). Catalysed by carboxymethylenebutenolidase: D8682_14510.
1-Hydroxymethylnaphthalene <=> 1-Naphthaldehyde. 1-Hydroxymethylnaphthalene + NAD+ <=> 1-Naphthaldehyde + NADH + H+ (R06917, EC 1.1.1.1). Catalysed by S-(hydroxymethyl)glutathione dehydrogenase / alcohol dehydrogenase: D8682_03365; acetaldehyde dehydrogenase / alcohol dehydrogenase: D8682_26060; alcohol dehydrogenase, propanol-preferring: adhP; alcohol dehydrogenase: fucO.
(2-Naphthyl)methanol <=> 2-Naphthaldehyde. (2-Naphthyl)methanol + NAD+ <=> 2-Naphthaldehyde + NADH + H+ (R06927, EC 1.1.1.1). Catalysed by S-(hydroxymethyl)glutathione dehydrogenase / alcohol dehydrogenase: D8682_03365; acetaldehyde dehydrogenase / alcohol dehydrogenase: D8682_26060; alcohol dehydrogenase, propanol-preferring: adhP; alcohol dehydrogenase: fucO.
2-Phenylacetamide <=> Phenylacetic acid. 2-Phenylacetamide + H2O <=> Phenylacetic acid + Ammonia (R02540, EC 3.5.1.4). Catalysed by amidase: D8682_22135.
Benzamide <=> Benzoate. Benzamide + H2O <=> Benzoate + Ammonia (R05590, EC 3.5.1.4). Catalysed by amidase: D8682_22135.
Trinitrotoluene <=> 4-Hydroxylamino-2,6-dinitrotoluene. Trinitrotoluene + 2 NADPH + 2 H+ <=> 4-Hydroxylamino-2,6-dinitrotoluene + 2 NADP+ + H2O (R08014, EC 1.-.-.-). Catalysed by nitroreductase: D8682_07895; nitroreductase / dihydropteridine reductase: D8682_06430; N-ethylmaleimide reductase: D8682_04040.
Trinitrotoluene <=> 4-Hydroxylamino-2,6-dinitrotoluene. Trinitrotoluene + 2 NADH + 2 H+ <=> 4-Hydroxylamino-2,6-dinitrotoluene + 2 NAD+ + H2O (R08017, EC 1.-.-.-). Catalysed by nitroreductase: D8682_07895; nitroreductase / dihydropteridine reductase: D8682_06430; N-ethylmaleimide reductase: D8682_04040.
Trinitrotoluene <=> 2-Hydroxylamino-4,6-dinitrotoluene. Trinitrotoluene + 2 NADH + 2 H+ <=> 2-Hydroxylamino-4,6-dinitrotoluene + 2 NAD+ + H2O (R08042, EC 1.-.-.-). Catalysed by nitroreductase: D8682_07895; nitroreductase / dihydropteridine reductase: D8682_06430; N-ethylmaleimide reductase: D8682_04040.
2-Fluorobenzoate <=> 2-Fluorocyclohexadiene-cis,cis-1,2-diol-1-carboxylate. 2-Fluorobenzoate + NADH + H+ + Oxygen <=> 2-Fluorocyclohexadiene-cis,cis-1,2-diol-1-carboxylate + NAD+ (R08100, EC 1.14.12.10). Catalysed by benzoate/toluate 1,2-dioxygenase subunit alpha: D8682_03290; benzoate/toluate 1,2-dioxygenase subunit beta: D8682_03285; benzoate/toluate 1,2-dioxygenase reductase component: D8682_03280.
2-Fluorobenzoate <=> 6-Fluorocyclohexadiene-cis,cis-1,2-diol-1-carboxylate. 2-Fluorobenzoate + NADH + H+ + Oxygen <=> 6-Fluorocyclohexadiene-cis,cis-1,2-diol-1-carboxylate + NAD+ (R08101, EC 1.14.12.10). Catalysed by benzoate/toluate 1,2-dioxygenase subunit alpha: D8682_03290; benzoate/toluate 1,2-dioxygenase subunit beta: D8682_03285; benzoate/toluate 1,2-dioxygenase reductase component: D8682_03280.
3-Fluorocatechol <=> 2-Fluoro-cis,cis-muconate. 3-Fluorocatechol + Oxygen <=> 2-Fluoro-cis,cis-muconate (R08114, EC 1.13.11.1). Catalysed by catechol 1,2-dioxygenase: catA.
5-Fluoromuconolactone <=> 2-Maleylacetate. 5-Fluoromuconolactone + H2O <=> 2-Maleylacetate + Hydrofluoric acid (R08120, EC 3.1.1.45). Catalysed by carboxymethylenebutenolidase: D8682_14510.
4-Fluorocatechol <=> 3-Fluoro-cis,cis-muconate. 4-Fluorocatechol + Oxygen <=> 3-Fluoro-cis,cis-muconate (R08115, EC 1.13.11.1). Catalysed by catechol 1,2-dioxygenase: catA.
3-Fluoro-cis,cis-muconate <=> 4-Fluoromuconolactone (R08116, EC 5.5.1.1). Catalysed by muconate cycloisomerase: D8682_03305, D8682_22185.
4-Fluoromuconolactone <=> 2-Maleylacetate. 4-Fluoromuconolactone + H2O <=> 2-Maleylacetate + Hydrofluoric acid (R08121, EC 3.1.1.45). Catalysed by carboxymethylenebutenolidase: D8682_14510.
3-Fluorobenzoate <=> 3-Fluorocyclohexadiene-cis,cis-1,2-diol-1-carboxylate. 3-Fluorobenzoate + NADH + Oxygen + H+ <=> 3-Fluorocyclohexadiene-cis,cis-1,2-diol-1-carboxylate + NAD+ (R08108, EC 1.14.12.10). Catalysed by benzoate/toluate 1,2-dioxygenase subunit alpha: D8682_03290; benzoate/toluate 1,2-dioxygenase subunit beta: D8682_03285; benzoate/toluate 1,2-dioxygenase reductase component: D8682_03280.
3-Fluorocyclohexadiene-cis,cis-1,2-diol-1-carboxylate <=> 3-Fluorocatechol. 3-Fluorocyclohexadiene-cis,cis-1,2-diol-1-carboxylate + NAD+ <=> 3-Fluorocatechol + NADH + CO2 + H+ (R08111, EC 1.3.1.25). Catalysed by dihydroxycyclohexadiene carboxylate dehydrogenase: D8682_03275.
3-Fluorobenzoate <=> 5-Fluorocyclohexadiene-cis,cis-1,2-diol-1-carboxylate. 3-Fluorobenzoate + NADH + H+ + Oxygen <=> 5-Fluorocyclohexadiene-cis,cis-1,2-diol-1-carboxylate + NAD+ (R08109, EC 1.14.12.10). Catalysed by benzoate/toluate 1,2-dioxygenase subunit alpha: D8682_03290; benzoate/toluate 1,2-dioxygenase subunit beta: D8682_03285; benzoate/toluate 1,2-dioxygenase reductase component: D8682_03280.
5-Fluorocyclohexadiene-cis,cis-1,2-diol-1-carboxylate <=> 4-Fluorocatechol. 5-Fluorocyclohexadiene-cis,cis-1,2-diol-1-carboxylate + NAD+ <=> 4-Fluorocatechol + NADH + CO2 + H+ (R08112, EC 1.3.1.25). Catalysed by dihydroxycyclohexadiene carboxylate dehydrogenase: D8682_03275.
4-Fluorobenzoate <=> 4-Fluorocyclohexadiene-cis,cis-1,2-diol-1-carboxylate. 4-Fluorobenzoate + NADH + H+ + Oxygen <=> 4-Fluorocyclohexadiene-cis,cis-1,2-diol-1-carboxylate + NAD+ (R08110, EC 1.14.12.10). Catalysed by benzoate/toluate 1,2-dioxygenase subunit alpha: D8682_03290; benzoate/toluate 1,2-dioxygenase subunit beta: D8682_03285; benzoate/toluate 1,2-dioxygenase reductase component: D8682_03280.
4-Fluorocyclohexadiene-cis,cis-1,2-diol-1-carboxylate <=> 4-Fluorocatechol. 4-Fluorocyclohexadiene-cis,cis-1,2-diol-1-carboxylate + NAD+ <=> 4-Fluorocatechol + NADH + CO2 + H+ (R08113, EC 1.3.1.25). Catalysed by dihydroxycyclohexadiene carboxylate dehydrogenase: D8682_03275.
Tetrachlorocatechol <=> Tetrachloro-cis,cis-muconate. Tetrachlorocatechol + Oxygen <=> Tetrachloro-cis,cis-muconate (R09134, EC 1.13.11.1). Catalysed by catechol 1,2-dioxygenase: catA.
2,3,5-Trichlorodienelactone <=> 2,3,5-Trichloromaleylacetate. 2,3,5-Trichlorodienelactone + H2O <=> 2,3,5-Trichloromaleylacetate (R09136, EC 3.1.1.45). Catalysed by carboxymethylenebutenolidase: D8682_14510.
3-Chloro-2-methyldienelactone <=> 3-Chloro-2-methylmaleylacetate. 3-Chloro-2-methyldienelactone + H2O <=> 3-Chloro-2-methylmaleylacetate (R09220, EC 3.1.1.45). Catalysed by carboxymethylenebutenolidase: D8682_14510.
2-Chloro-5-methyl-cis-dienelactone <=> 2-Chloro-5-methylmaleylacetate. 2-Chloro-5-methyl-cis-dienelactone + H2O <=> 2-Chloro-5-methylmaleylacetate (R09222, EC 3.1.1.45). Catalysed by carboxymethylenebutenolidase: D8682_14510.
1D-chiro-Inositol <=> 1-Keto-D-chiro-inositol. 1D-chiro-Inositol + NAD+ <=> 1-Keto-D-chiro-inositol + NADH + H+ (R09951, EC 1.1.1.369). Catalysed by myo-inositol 2-dehydrogenase / D-chiro-inositol 1-dehydrogenase: iolG.
Methanesulfonic acid <=> Sulfite. Methanesulfonic acid + Reduced FMN + Oxygen <=> FMN + Sulfite + H2O + Formaldehyde (R10206, EC 1.14.14.34, 1.14.14.5). Catalysed by FMN reductase: D8682_07465; alkanesulfonate monooxygenase: ssuD (D8682_07475).
Oxamate <=> Ammonia + Oxalate. Oxamate + H2O <=> Oxalate + Ammonia (R11617, EC 3.5.1.126). Catalysed by oxamate amidohydrolase: D8682_10845.
3,24-Dioxocholest-4-en-26-oyl-CoA <=> 3-Oxochol-4-en-24-oyl-CoA. 3,24-Dioxocholest-4-en-26-oyl-CoA + CoA <=> 3-Oxochol-4-en-24-oyl-CoA + Propanoyl-CoA (R13467, EC 2.3.1.16). Catalysed by acetyl-CoA acyltransferase: fadA, fadI.
3,22-Dioxochol-4-en-24-oyl-CoA <=> 3-Oxopregnene-20-carboxyl-CoA. 3,22-Dioxochol-4-en-24-oyl-CoA + CoA <=> 3-Oxopregnene-20-carboxyl-CoA + Acetyl-CoA (R13471, EC 2.3.1.16). Catalysed by acetyl-CoA acyltransferase: fadA, fadI.
3-[(3aS,4S,5R,7aS)-5-Hydroxy-7a-methyl-1-oxooctahydro-1H-inden-4-yl]-3-oxopropanoyl-CoA <=> (3aS,4S,5R,7aS)-5-Hydroxy-7a-methyl-1-oxooctahydro-1H-indene-4-carboxyl-CoA + Acetyl-CoA. 3-[(3aS,4S,5R,7aS)-5-Hydroxy-7a-methyl-1-oxooctahydro-1H-inden-4-yl]-3-oxopropanoyl-CoA + CoA <=> (3aS,4S,5R,7aS)-5-Hydroxy-7a-methyl-1-oxooctahydro-1H-indene-4-carboxyl-CoA + Acetyl-CoA (R13479, EC 2.3.1.16). Catalysed by acetyl-CoA acyltransferase: fadA, fadI.
9-Carboxy-6-methyl-3,7-dioxononanoyl-CoA <=> 7-Carboxy-4-methyl-5-oxoheptanoyl-CoA. 9-Carboxy-6-methyl-3,7-dioxononanoyl-CoA + CoA <=> 7-Carboxy-4-methyl-5-oxoheptanoyl-CoA + Acetyl-CoA (R13483, EC 2.3.1.16). Catalysed by acetyl-CoA acyltransferase: fadA, fadI.
Guanidine <=> Carboxyguanidine. ATP + Guanidine + HCO3- <=> ADP + Orthophosphate + Carboxyguanidine (R13626, EC 6.3.4.26). Catalysed by urea/guanidine carboxylase: uca (D8682_02585).

## Other genes on the map
D8682_20195: 5-dehydro-4-deoxy-D-glucuronate isomerase [K01815; EC 5.3.1.17]
fdx (D8682_21505): ISC system 2Fe-2S type ferredoxin [K04755]
D8682_12305: cupin domain-containing protein [K26933; EC 4.2.99.25]
D8682_19960: cupin domain-containing protein [K26933; EC 4.2.99.25]

The pathway described above: Microbial metabolism in diverse environments - Buttiauxella sp. 3AFRM03
KEGG pathway buf01120

## Modules complete in this genome
Pentose phosphate pathway (Pentose phosphate cycle) (M00004)
Pentose phosphate pathway, oxidative phase, glucose-6P => ribulose-5P (M00006)
Pentose phosphate pathway, non-oxidative phase, fructose-6P => ribose-5P (M00007)
Entner-Doudoroff pathway, glucose-6P => glyceraldehyde-3P + pyruvate (M00008)
Assimilatory sulfate reduction, sulfate => H2S (M00176)
Homoprotocatechuate degradation, homoprotocatechuate => 2-oxohept-3-enedioate (M00533)
Ascorbate degradation, ascorbate => D-xylulose-5P (M00550)
Dissimilatory nitrate reduction, nitrate => ammonia (M00530)
Benzoate degradation, benzoate => catechol / methylbenzoate => methylcatechol (M00551)
Catechol ortho-cleavage, catechol => 3-oxoadipate (M00568)
Galacturonate degradation, bacteria, galacturonate => pyruvate + glyceraldehyde-3P (M00631)
Phosphate acetyltransferase-acetate kinase pathway, acetyl-CoA => acetate (M00579)
CAM (Crassulacean acid metabolism), dark (M00168)
Phenylacetate degradation, phenylaxetate => acetyl-CoA/succinyl-CoA (M00878)
